Fructose and mannose metabolism - Pasteurella multocida subsp. multocida HN06
KEGG pathway pmv00051
Organism: Pasteurella multocida subsp. multocida HN06 (Prokaryotes > Bacteria > other Gammaproteobacteria > Pasteurella)
Projected from a reference pathway through KEGG orthologs, so not all of it need apply to this organism.
Class: Metabolism > Carbohydrate metabolism

## GDP-Man biosynthesis, Fru-6P => GDP-Man (module M01000, partly present)
Step 1: D-Fructose 6-phosphate <=> D-Mannose 6-phosphate. D-Mannose 6-phosphate <=> D-Fructose 6-phosphate (R00772, EC 5.3.1.8). Catalysed by mannose-6-phosphate isomerase: manA (PMCN06_0902).
Step 2: D-Mannose 6-phosphate <=> D-Mannose 1-phosphate (R01818, EC 5.4.2.8). Catalysed by phosphomannomutase: manB (PMCN06_0153).
Step 3: D-Mannose 1-phosphate => GDP-mannose. Reaction R00885. No gene is listed for this step.

## Further reactions
D-Fructose => D-Fructose 6-phosphate. ATP + D-Fructose <=> ADP + D-Fructose 6-phosphate (R00760, EC 2.7.1.4). Catalysed by fructokinase: scrK (PMCN06_1522), scrK (PMCN06_1632).
D-Fructose 6-phosphate => D-Fructose 1,6-bisphosphate. ATP + D-Fructose 6-phosphate <=> ADP + D-Fructose 1,6-bisphosphate (R00756, EC 2.7.1.11). Catalysed by 6-phosphofructokinase 1: pfkA (PMCN06_1238).
D-Fructose 1,6-bisphosphate => D-Fructose 6-phosphate. D-Fructose 1,6-bisphosphate + H2O <=> D-Fructose 6-phosphate + Orthophosphate (R00762, EC 3.1.3.11). Catalysed by fructose-1,6-bisphosphatase II: glpX (PMCN06_1747); fructose-1,6-bisphosphatase I: fbp (PMCN06_0303).
D-Fructose 1,6-bisphosphate <=> D-Glyceraldehyde 3-phosphate. D-Fructose 1,6-bisphosphate <=> Glycerone phosphate + D-Glyceraldehyde 3-phosphate (R01068, EC 4.1.2.13). Catalysed by fructose-bisphosphate aldolase, class II: fbaA (PMCN06_1510), fbaA (PMCN06_1630).
D-Glyceraldehyde 3-phosphate <=> Glycerone phosphate (R01015, EC 5.3.1.1). Catalysed by triosephosphate isomerase (TIM): tpiA (PMCN06_1978), tpiA (PMCN06_2219).
D-Fructose 1-phosphate <=> Glycerone phosphate + D-Glyceraldehyde (R02568, EC 4.1.2.13). Catalysed by fructose-bisphosphate aldolase, class II: fbaA.
D-Fructose 1-phosphate => D-Fructose 1,6-bisphosphate. ATP + D-Fructose 1-phosphate <=> ADP + D-Fructose 1,6-bisphosphate (R13203, EC 2.7.1.56). Catalysed by 1-phosphofructokinase: fruK (PMCN06_1575).
D-Mannose => D-Mannose 6-phosphate. Protein N(pi)-phospho-L-histidine + D-Mannose <=> Protein histidine + D-Mannose 6-phosphate (R02630, EC 2.7.1.191). Catalysed by mannose PTS system EIIAB component: manX (PMCN06_0908); mannose PTS system EIIC component: manY (PMCN06_0907); mannose PTS system EIID component: manZ (PMCN06_0906).
alpha-D-Glucose <=> D-Fructose (R00878, EC 5.3.1.5). Catalysed by xylose isomerase: xylA (PMCN06_1622).
D-Sorbitol => Sorbitol 6-phosphate. Protein N(pi)-phospho-L-histidine + D-Sorbitol <=> Protein histidine + Sorbitol 6-phosphate (R05820, EC 2.7.1.198). Catalysed by glucitol/sorbitol PTS system EIIA component: srlB (PMCN06_1354); glucitol/sorbitol PTS system EIIB component: srlE (PMCN06_1353); glucitol/sorbitol PTS system EIIC component: srlA (PMCN06_1352).
Sorbitol 6-phosphate <=> D-Fructose 6-phosphate. Sorbitol 6-phosphate + NAD+ <=> D-Fructose 6-phosphate + NADH + H+ (R07133, EC 1.1.1.140). Catalysed by sorbitol-6-phosphate 2-dehydrogenase: srlD (PMCN06_1355).
D-Allose 6-phosphate <=> D-Allulose 6-phosphate (R09030, EC 5.3.1.6). Catalysed by ribose 5-phosphate isomerase B: rpiB (PMCN06_2214).
D-Mannitol 1-phosphate <=> D-Fructose 6-phosphate. D-Mannitol 1-phosphate + NAD+ <=> D-Fructose 6-phosphate + NADH + H+ (R00758, EC 1.1.1.17). Catalysed by mannitol-1-phosphate 5-dehydrogenase: mtlD (PMCN06_0166).
Mannitol => D-Mannitol 1-phosphate. Protein N(pi)-phospho-L-histidine + Mannitol <=> Protein histidine + D-Mannitol 1-phosphate (R02704, EC 2.7.1.197). Catalysed by mannitol PTS system EIICBA or EIICB component: mtlA (PMCN06_0167).
